One subsystem of SRR9205921.asm1 (Gibbons-Lab/2021_microbiome_course_data), a genome-scale metabolic model of an organism or community that the file does not name: 5 reactions and 4 genes.
The model file names no subsystems; reactions are grouped by the subsystem or pathway that their identifiers have in BiGG, VMH, KEGG or MetaCyc, so a group may be only a fragment of its pathway.

- D-Galactose 6-phosphate ⇌ D-Tagatose 6-phosphate in the cytosol. Galactose-6-phosphate isomerase, no gene assigned.
- CTP + D-Tagatose 6-phosphate → CDP + H+ + D-Tagatose 1,6-biphosphate in the cytosol. CT6PT, encoded by k141_129_59.
- D-Tagatose 6-phosphate + UTP → H+ + D-Tagatose 1,6-biphosphate + UDP in the cytosol. UT6PT, encoded by k141_129_59.
- Beta D-Galactose → D-Galactose in the cytosol. Aldose 1-epimerase (galactose) (EC 5.1.3.3), encoded by k141_135_15 or k141_79_83.
- H2O + Raffinose → D-Galactose + Sucrose in the cytosol. Raffinose galactohydrolase (EC 3.2.1.22), encoded by k141_75_227.

Genes: k141_129_59, k141_135_15, k141_79_83, k141_75_227

Subsystem: Galactose metabolism